Anthocyanin biosynthesis in Loigolactobacillus backii
Subsystem of Lactobacillus backii strain TMW 1.1989 (Tjmoutinho/Lactobacillus), a genome-scale metabolic model of Loigolactobacillus backii. It holds 6 reactions and 1 gene.
The model file names no subsystems; reactions are grouped by the subsystem or pathway that their identifiers have in BiGG, VMH, KEGG or MetaCyc, so a group may be only a fragment of its pathway.

1. hydroxycinnamoyl-CoA:anthocyanidin 3,5-diglucoside 5-O-glucoside-6'''-O-hydroxycinnamoyltransferase (rxn07670_c), EC 2.3.1.153
   4-Coumaroyl-CoA + Pelargonin ⇌ CoA + Pelargonidin 3-O-beta-D-glucoside 5-O-(6-coumaroyl-beta-D-glucoside)  (cytosol)
   Genes: 375175_._20_._peg_._1190

2. hydroxycinnamoyl-CoA:anthocyanidin 3,5-diglucoside 5-O-glucoside-6'''-O-hydroxycinnamoyltransferase (rxn07721_c), EC 2.3.1.153
   Caffeoyl-CoA + Cyanin ⇌ CoA + Cyanidin 3-glucoside 5-caffeoylglucoside  (cytosol)
   Genes: 375175_._20_._peg_._1190

3. hydroxycinnamoyl-CoA:anthocyanidin 3,5-diglucoside 5-O-glucoside-6'''-O-hydroxycinnamoyltransferase (rxn07734_c), EC 2.3.1.153
   Caffeoyl-CoA + Delphin ⇌ CoA + Delphinidin 3-glucoside 5-caffoyl-glucoside  (cytosol)
   Genes: 375175_._20_._peg_._1190

4. hydroxycinnamoyl-CoA:anthocyanidin 3,5-diglucoside 5-O-glucoside-6'''-O-hydroxycinnamoyltransferase (rxn07673_c), EC 2.3.1.153
   4-Coumaroyl-CoA + Delphin ⇌ CoA + Delphinidin 3-O-beta-D-glucoside 5-O-(6-coumaroyl-beta-D-glucoside)  (cytosol)
   Genes: 375175_._20_._peg_._1190

5. hydroxycinnamoyl-CoA:anthocyanidin 3,5-diglucoside 5-O-glucoside-6'''-O-hydroxycinnamoyltransferase (rxn07720_c), EC 2.3.1.153
   Caffeoyl-CoA + Pelargonin ⇌ CoA + Pelargonidin 3-glucoside 5-caffeoylglucoside  (cytosol)
   Genes: 375175_._20_._peg_._1190

6. hydroxycinnamoyl-CoA:anthocyanidin 3,5-diglucoside 5-O-glucoside-6'''-O-hydroxycinnamoyltransferase (rxn07672_c), EC 2.3.1.153
   4-Coumaroyl-CoA + Cyanin ⇌ CoA + Cyanidin 3-O-beta-D-glucoside 5-O-(6-coumaroyl-beta-D-glucoside)  (cytosol)
   Genes: 375175_._20_._peg_._1190